Histidine metabolism in Segatella copri
Subsystem of 165179.0 (lanl/friendlyNets), a genome-scale metabolic model of Segatella copri. It holds 10 reactions and 8 genes.
The model file names no subsystems; reactions are grouped by the subsystem or pathway that their identifiers have in BiGG, VMH, KEGG or MetaCyc, so a group may be only a fragment of its pathway.

1. 5-Amino-2-oxopentanoate:2-oxoglutarate aminotransferase (rxn02320_c0), EC 2.6.1.9
   L-histidinol-phosphate + 2-Oxoglutarate ⇌ imidazole acetol-phosphate + L-Glutamate  (cytosol)
   Genes: QNT65894.1

2. 1-(5-phospho-D-ribosyl)-ATP:diphosphate phospho-alpha-D-ribosyl-transferase (rxn00789_c0), EC 2.4.2.17
   ATP + PRPP → Phosphoribosyl-ATP + PPi + H+  (cytosol)
   Genes: QNT65892.1

3. Phosphoribosyl-ATP pyrophosphohydrolase (rxn02834_c0), EC 3.6.1.31
   H2O + Phosphoribosyl-ATP → PPi + 2 H+ + Phosphoribosyl-AMP  (cytosol)
   Genes: QNT65988.1

4. 1-(5-phospho-D-ribosyl)-AMP 1,6-hydrolase (rxn02835_c0), EC 3.5.4.19
   Phosphoribosyl-AMP + H2O ⇌ phosphoribosylformiminoaicar-phosphate  (cytosol)
   Genes: QNT65988.1

5. N-(5'-Phospho-D-ribosylformimino)-5-amino-1- (5''-phospho-D-ribosyl)-4-imidazolecarboxamide ketol-isomerase (rxn03175_c0), EC 5.3.1.16
   H+ + phosphoribosylformiminoaicar-phosphate ⇌ phosphoribulosylformimino-AICAR-phosphate  (cytosol)
   Genes: QNT65986.1

6. Imidazole-glycerol-3-phosphate synthase (rxn03135_c0), EC 2.4.2.-, 4.1.3.-, 4.3.2.10
   L-Glutamine + phosphoribulosylformimino-AICAR-phosphate → D-erythro-imidazol-glycerol-phosphate + L-Glutamate + 2 H+ + AICAR  (cytosol)
   Genes: QNT65985.1 or QNT65987.1

7. D-erythro-1-(Imidazol-4-yl)glycerol 3-phosphate hydro-lyase (rxn02473_c0), EC 4.2.1.19
   D-erythro-imidazol-glycerol-phosphate → H2O + imidazole acetol-phosphate  (cytosol)
   Genes: QNT66126.1

8. L-Histidinol-phosphate phosphohydrolase (rxn02160_c0), EC 3.1.3.15
   H2O + L-histidinol-phosphate → L-Histidinol + Phosphate  (cytosol)
   Genes: QNT66126.1

9. L-Histidinol:NAD+ oxidoreductase (rxn02159_c0), EC 1.1.1.23
   NAD + L-Histidinol ⇌ L-Histidinal + NADH + H+  (cytosol)
   Genes: QNT65893.1

10. L-Histidinal:NAD+ oxidoreductase (rxn00863_c0), EC 1.1.1.23
   H2O + NAD + L-Histidinal → L-Histidine + NADH + 2 H+  (cytosol)
   Genes: QNT65893.1

Genes: QNT65894.1, QNT65892.1, QNT66126.1, QNT65893.1, QNT65988.1, QNT65986.1, QNT65985.1, QNT65987.1